Nitrogen metabolism in Salmonella enterica subsp enterica serovar Agona str 53 F 08
Subsystem of AGORA2 Salmonella enterica subsp enterica serovar Agona str 53 F 08, a genome-scale metabolic model of Salmonella enterica subsp enterica serovar Agona str 53 F 08, version 2.01. It holds 4 reactions and 4 genes.

- H2O + NAD+ + Ammonium <-> 2 H+ + Hydroxylamine + NADH in the cytosol. NADH:hydroxylamine oxidoreductase, encoded by SA53_RS12295 or WP_000458785.1.
- NADH + 2 Nitric oxide + 2 O2 -> H+ + NAD+ + 2 Nitrate in the cytosol. nitric oxide dioxygenase (EC 1.14.12.17), encoded by 1265676.3.1771_88.peg.
- NADPH + 2 Nitric oxide + 2 O2 -> H+ + NADP+ + 2 Nitrate in the cytosol. nitric oxide dioxygenase (EC 1.14.12.17), encoded by 1265676.3.1771_88.peg.
- H2O + 2 H+ + (-)-Ureidoglycolate -> CO2 + glyoxylate + 2 Ammonium in the cytosol. Ureidoglycolate hydrolase (EC 3.5.3.19), encoded by SA53_RS08490.